nicotine degradation I (pyridine pathway) in an organism or community that the file does not name
Subsystem of GCA_000011065.1 (dienerlab/2026_strain_course), a genome-scale metabolic model of an organism or community that the file does not name. It holds 3 reactions and 1 gene.

1. 2-Oxoglutaramate amidohydrolase (rxn00200_c0), EC 3.5.1.3, 3.5.1.111
   H2O + 2-Oxoglutaramate => 2-Oxoglutarate + NH3  (cytosol)
   Genes: AE015928_1_267

2. 2-Oxosuccinamate amidohydrolase (rxn00254_c0), EC 3.5.1.3, 3.5.1.111
   H2O + 2-Oxosuccinamate => NH3 + Oxaloacetate  (cytosol)
   Genes: AE015928_1_267

3. Monoamide of a dicarboxylic acid amidohydrolase (rxn06489_c0), EC 3.5.1.3, 3.5.1.111
   H2O + Monoamide of a dicarboxylic acid <=> NH3 + Dicarboxylate  (cytosol)
   Genes: AE015928_1_267